# Citrate cycle (TCA cycle) - Francisella tularensis subsp. holarctica FTNF002-00
KEGG pathway fta00020
Organism: Francisella tularensis subsp. holarctica FTNF002-00 (Prokaryotes > Bacteria > other Gammaproteobacteria > Francisella)
The steps and any description are KEGG's general ones. This genome's genes are matched to them by orthology.
Class: Metabolism > Carbohydrate metabolism

The citrate cycle (TCA cycle, Krebs cycle) is an important aerobic pathway for the final steps of the oxidation of carbohydrates and fatty acids. The cycle starts with acetyl-CoA, the activated form of acetate, derived from glycolysis and pyruvate oxidation for carbohydrates and from beta oxidation of fatty acids. The two-carbon acetyl group in acetyl-CoA is transferred to the four-carbon compound of oxaloacetate to form the six-carbon compound of citrate. In a series of reactions two carbons in citrate are oxidized to CO2 and the reaction pathway supplies NADH for use in the oxidative phosphorylation and other metabolic processes. The pathway also supplies important precursor metabolites including 2-oxoglutarate. At the end of the cycle the remaining four-carbon part is transformed back to oxaloacetate. According to the genome sequence data, many organisms seem to lack genes for the full cycle, but contain genes for specific segments.

Citrate cycle (TCA cycle, Krebs cycle) (module M00009, complete in this genome)
Step 1: Acetyl-CoA + Oxaloacetate <=> Citrate. Citrate + CoA <=> Acetyl-CoA + H2O + Oxaloacetate (R00351, EC 2.3.3.1). Catalysed by citrate synthase: gltA (FTA_1895).
Step 2: Citrate <=> Isocitrate. Citrate <=> cis-Aconitate + H2O (R01325, EC 4.2.1.3). Catalysed by aconitate hydratase: acnA (FTA_1878). Then: Isocitrate <=> cis-Aconitate + H2O (R01900, EC 4.2.1.3). Catalysed by aconitate hydratase: acnA. Alternatively: Citrate <=> Isocitrate (R01324, EC 4.2.1.3). Catalysed by aconitate hydratase: acnA.
Step 3: Isocitrate => 2-Oxoglutarate. Isocitrate + NADP+ <=> Oxalosuccinate + NADPH + H+ (R01899, EC 1.1.1.42). Catalysed by isocitrate dehydrogenase: FTA_0622. Then: Oxalosuccinate <=> 2-Oxoglutarate + CO2 (R00268, EC 1.1.1.42). Catalysed by isocitrate dehydrogenase: FTA_0622. Alternatively: Isocitrate + NADP+ <=> 2-Oxoglutarate + CO2 + NADPH + H+ (R00267, EC 1.1.1.42). Catalysed by isocitrate dehydrogenase: FTA_0622.
Step 4: 2-Oxoglutarate + Enzyme N6-(lipoyl)lysine => [Dihydrolipoyllysine-residue succinyltransferase] S-succinyldihydrolipoyllysine. 2-Oxoglutarate + Thiamin diphosphate <=> 3-Carboxy-1-hydroxypropyl-ThPP + CO2 (R00621, EC 1.2.4.2). Catalysed by 2-oxoglutarate dehydrogenase E1 component: sucA (FTA_1890). Then: 3-Carboxy-1-hydroxypropyl-ThPP + Enzyme N6-(lipoyl)lysine <=> [Dihydrolipoyllysine-residue succinyltransferase] S-succinyldihydrolipoyllysine + Thiamin diphosphate (R03316, EC 1.2.4.2). Catalysed by 2-oxoglutarate dehydrogenase E1 component: sucA. Alternatively: 2-Oxoglutarate + Enzyme N6-(lipoyl)lysine <=> [Dihydrolipoyllysine-residue succinyltransferase] S-succinyldihydrolipoyllysine + CO2 (R01700, EC 1.2.4.2). Catalysed by 2-oxoglutarate dehydrogenase E1 component: sucA.
Step 5: [Dihydrolipoyllysine-residue succinyltransferase] S-succinyldihydrolipoyllysine <=> Succinyl-CoA + Enzyme N6-(dihydrolipoyl)lysine. Succinyl-CoA + Enzyme N6-(dihydrolipoyl)lysine <=> CoA + [Dihydrolipoyllysine-residue succinyltransferase] S-succinyldihydrolipoyllysine (R02570, EC 2.3.1.61). Catalysed by 2-oxoglutarate dehydrogenase E2 component (dihydrolipoamide succinyltransferase): sucB (FTA_1889).
Step 6: Enzyme N6-(dihydrolipoyl)lysine <=> Enzyme N6-(lipoyl)lysine. Enzyme N6-(dihydrolipoyl)lysine + NAD+ <=> Enzyme N6-(lipoyl)lysine + NADH + H+ (R07618, EC 1.8.1.4). Catalysed by dihydrolipoyl dehydrogenase: lpdA (FTA_0330).
Step 7: Succinyl-CoA <=> Succinate. ATP + Succinate + CoA <=> ADP + Orthophosphate + Succinyl-CoA (R00405, EC 6.2.1.5). Catalysed by succinyl-CoA synthetase alpha subunit: FTA_1640; succinyl-CoA synthetase beta subunit: FTA_1639.
Step 8: Succinate <=> Fumarate. Quinone + Succinate <=> Hydroquinone + Fumarate (R02164, EC 1.3.5.1). Catalysed by succinate dehydrogenase flavoprotein subunit: sdhA (FTA_1892); succinate dehydrogenase iron-sulfur subunit: sdhB (FTA_1891); succinate dehydrogenase cytochrome b subunit: FTA_1894; succinate dehydrogenase membrane anchor subunit: FTA_1893.
Step 9: Fumarate <=> (S)-Malate. (S)-Malate <=> Fumarate + H2O (R01082, EC 4.2.1.2). Catalysed by fumarate hydratase, class I: FTA_0555; fumarate hydratase, class II: fumC (FTA_0233).
Step 10: (S)-Malate <=> Oxaloacetate. (S)-Malate + NAD+ <=> Oxaloacetate + NADH + H+ (R00342, EC 1.1.1.37). Catalysed by malate dehydrogenase: mdh (FTA_1040).

Pyruvate oxidation, pyruvate => acetyl-CoA (module M00307, complete in this genome)
Step 1: Pyruvate + Thiamin diphosphate => 2-(alpha-Hydroxyethyl)thiamine diphosphate. Pyruvate + Thiamin diphosphate <=> 2-(alpha-Hydroxyethyl)thiamine diphosphate + CO2 (R00014, EC 1.2.4.1). Catalysed by pyruvate dehydrogenase E1 component: aceE (FTA_0328).
Step 2: 2-(alpha-Hydroxyethyl)thiamine diphosphate + Enzyme N6-(lipoyl)lysine <=> [Dihydrolipoyllysine-residue acetyltransferase] S-acetyldihydrolipoyllysine + Thiamin diphosphate (R03270, EC 1.2.4.1). Catalysed by pyruvate dehydrogenase E1 component: aceE.
Step 3: [Dihydrolipoyllysine-residue acetyltransferase] S-acetyldihydrolipoyllysine <=> Acetyl-CoA + Enzyme N6-(dihydrolipoyl)lysine. Acetyl-CoA + Enzyme N6-(dihydrolipoyl)lysine <=> CoA + [Dihydrolipoyllysine-residue acetyltransferase] S-acetyldihydrolipoyllysine (R02569, EC 2.3.1.12). Catalysed by pyruvate dehydrogenase E2 component (dihydrolipoyllysine-residue acetyltransferase): aceF (FTA_0329).
* Alternative to steps 1-3: Pyruvate => Acetyl-CoA. Pyruvate + CoA + NAD+ <=> Acetyl-CoA + CO2 + NADH + H+ (R00209, EC 1.2.1.104). Catalysed by pyruvate dehydrogenase E1 component: aceE; dihydrolipoyl dehydrogenase: lpdA; pyruvate dehydrogenase E2 component (dihydrolipoyllysine-residue acetyltransferase): aceF.
Step 4: Enzyme N6-(dihydrolipoyl)lysine <=> Enzyme N6-(lipoyl)lysine. Reaction R07618 (lpdA), as in step 6 of module M00009.

Further reactions
* Oxaloacetate => Phosphoenolpyruvate. ATP + Oxaloacetate <=> ADP + Phosphoenolpyruvate + CO2 (R00341, EC 4.1.1.49). Catalysed by phosphoenolpyruvate carboxykinase (ATP): pckA (FTA_1704).

Compounds on the reference map, across all species
Pyruvate; Acetyl-CoA; 2-Oxoglutarate; Oxaloacetate; Succinate; Thiamin diphosphate; Phosphoenolpyruvate; Succinyl-CoA; Fumarate; (S)-Malate; Citrate; Isocitrate; cis-Aconitate; 2-(alpha-Hydroxyethyl)thiamine diphosphate; Oxalosuccinate; 3-Carboxy-1-hydroxypropyl-ThPP; Enzyme N6-(lipoyl)lysine; Enzyme N6-(dihydrolipoyl)lysine; [Dihydrolipoyllysine-residue succinyltransferase] S-succinyldihydrolipoyllysine; [Dihydrolipoyllysine-residue acetyltransferase] S-acetyldihydrolipoyllysine

Modules complete in this genome
* Citrate cycle, first carbon oxidation, oxaloacetate => 2-oxoglutarate (M00010)
* Citrate cycle, second carbon oxidation, 2-oxoglutarate => oxaloacetate (M00011)
* Gluconeogenesis, oxaloacetate => fructose-6P (M00003)
* Citrate cycle (TCA cycle, Krebs cycle) (M00009)
* Pyruvate oxidation, pyruvate => acetyl-CoA (M00307)

Related pathways
* Glycolysis / Gluconeogenesis; Fatty acid biosynthesis; Fatty acid degradation; Oxidative phosphorylation; Arginine biosynthesis; Alanine, aspartate and glutamate metabolism; Valine, leucine and isoleucine degradation; D-Amino acid metabolism; Glyoxylate and dicarboxylate metabolism
